1196177.3 (emmamglass/PATHGENN): Galactose metabolism
Organism: Listeria monocytogenes serotype 1/2a str. 95-0093
10 reactions and 38 genes.
The model file names no subsystems; reactions are grouped by the subsystem or pathway that their identifiers have in BiGG, VMH, KEGG or MetaCyc, so a group may be only a fragment of its pathway.
The model names genes by KEGG entries, such as eft:M395_00605. These are probably homologs, not this organism's own genes.

reaction | equation | compartment | EC | gene rule | PMID
rxn15459_c: Protein-N(pai)-phosphohistidine:sugar N(pai)-phosphotransferase | beta-Lactose + Protein N-pros-phosphohistidine <=> Lactose-6-phosphate + Protein histidine | cytosol | 2.7.1.69 | eft:M395_00605 or sri:SELR_04240 or csb:CLSA_c41100 or sff:FOB90_00990 or sfq:C7J90_06165 or lmoe:BN418_1054 or ssb:SSUBM407_0887 or lct:BI355_1205 or eat:EAT1b_1051 or ssch:LH95_06740 or spat:A0O21_01305 or ser:SERP1791 or erm:EYR00_14535 or liv:LIV_0816 or seri:SERIO_v1c00550 | -
rxn06934_c: Protein-N(pai)-phosphohistidine:sugar N(pai)-phosphotransferase | Dulcose + Protein N-pros-phosphohistidine <=> Galactitol 1-phosphate + Protein histidine | cytosol | 2.7.1.69 | lmo:lmo2098 or lmo:lmo0503 or lmo:lmo2667 or lmo:lmo0508 or lmo:lmo2097 or lmn:LM5578_0195 or lmo:lmo2666 or lmn:LM5578_2298 or lmo:lmo0507 | -
rxn11879_c: Protein-N(Pai)-Phosphohistidine:D-Galactosamine N(Pai)-Phosphotransferase | D-Chondrosamine + Protein N-pros-phosphohistidine <=> D-Galactosamine 6-phosphate + Protein histidine | cytosol | 2.7.1.69 | ppe:PEPE_0171 | -
rxn33488_c: Sucrose Alpha-Glucohydrolase | H2O + Sucrose <=> D-Fructose + ALPHA-D-GLUCOSE | cytosol | 3.2.1.10, 3.2.1.20, 3.2.1.26 | lmn:LM5578_2835 or cay:CEA_G2898 or hba:Hbal_2466 or fln:FLA_4894 or lmn:LM5578_0300 or lmn:LM5578_2834 or saca:FFV09_16835 | -
rxn32803_c: CTP:D-Tagatose 6-phosphate 1-phosphotransferase | CTP + D-Tagatose 6-phosphate <=> D-Tagatose 1,6-biphosphate + H+ + CDP | cytosol | 2.7.1.11 | lmo:lmo1571 | -
rxn32571_c: ITP:D-Tagatose 6-phosphate 1-phosphotransferase | ITP + D-Tagatose 6-phosphate <=> H+ + IDP + D-Tagatose 1,6-biphosphate | cytosol | 2.7.1.11 | lmo:lmo1571 | -
rxn32492_c: UTP:D-Tagatose 6-phosphate 1-phosphotransferase | UTP + D-Tagatose 6-phosphate <=> UDP + H+ + D-Tagatose 1,6-biphosphate | cytosol | 2.7.1.11 | lmo:lmo1571 | -
rxn33087_c: ATP:D-tagatose-6-phosphate 1-phosphotransferase | ATP + D-Tagatose 6-phosphate <=> ADP + H+ + D-Tagatose 1,6-biphosphate | cytosol | 2.7.1.11, 2.7.1.144, 2.7.1.56 | lmo:lmo1571 | -
rxn00787_c: D-Tagatose 1,6-Bisphosphate D-Glyceraldehyde-3-Phosphate-Lyase (Glycerone-Phosphate-Forming) | D-Tagatose 1,6-biphosphate <=> Glycerone-phosphate + Glyceraldehyde3-phosphate | cytosol | 4.1.2.40 | leo:AMK43_01060 or lmo:lmo0539 | -
rxn38829_c: 4-epimerase | UDP-glucose <=> UDP-galactose | cytosol | 5.1.3.2 | mcl:MCCL_0656 or caby:Cabys_1533 or lmn:LM5578_2672 | -

Genes: eft:M395_00605, sri:SELR_04240, csb:CLSA_c41100, sff:FOB90_00990, sfq:C7J90_06165, lmoe:BN418_1054, ssb:SSUBM407_0887, lct:BI355_1205, eat:EAT1b_1051, ssch:LH95_06740, spat:A0O21_01305, ser:SERP1791, erm:EYR00_14535, liv:LIV_0816, seri:SERIO_v1c00550, lmo:lmo2098, lmo:lmo0503, lmo:lmo2667, lmo:lmo0508, lmo:lmo2097, lmn:LM5578_0195, lmo:lmo2666, lmn:LM5578_2298, lmo:lmo0507, lmn:LM5578_2835, cay:CEA_G2898, hba:Hbal_2466, fln:FLA_4894, lmn:LM5578_0300, lmn:LM5578_2834, saca:FFV09_16835, lmo:lmo1571, ppe:PEPE_0171, mcl:MCCL_0656, caby:Cabys_1533, lmn:LM5578_2672, leo:AMK43_01060, lmo:lmo0539